One subsystem of Gut microbiome atlas model msp_0581, a genome-scale metabolic model of Firmicutes bacterium CAG:212 / [Clostridium] sp. 2789STDY5834871 (metagenomic species pangenome msp_0581): 63 reactions.
The model file names no subsystems; reactions are grouped by the subsystem or pathway that their identifiers have in BiGG, VMH, KEGG or MetaCyc, so a group may be only a fragment of its pathway.

1. ATP phosphohydrolase (protein-secreting), EC 3.6.1.3, 3.6.1.5, 3.6.1.8, 3.6.1.15, 3.6.3.1, 3.6.3.2, 3.6.3.3, 3.6.3.4, 3.6.3.5, 3.6.3.6, 3.6.3.7, 3.6.3.8, 3.6.3.9, 3.6.3.10, 3.6.3.11, 3.6.3.12, 3.6.3.14, 3.6.3.15, 3.6.3.16, 3.6.3.17, 3.6.3.18, 3.6.3.19, 3.6.3.20, 3.6.3.21, 3.6.3.22, 3.6.3.23, 3.6.3.24, 3.6.3.25, 3.6.3.26, 3.6.3.27, 3.6.3.28, 3.6.3.29, 3.6.3.30, 3.6.3.31, 3.6.3.32, 3.6.3.33, 3.6.3.34, 3.6.3.35, 3.6.3.36, 3.6.3.37, 3.6.3.38, 3.6.3.39, 3.6.3.40, 3.6.3.41, 3.6.3.42, 3.6.3.43, 3.6.3.44, 3.6.3.46, 3.6.3.47, 3.6.3.48, 3.6.3.49, 3.6.3.50, 3.6.3.51, 3.6.3.52, 3.6.3.53, 3.6.4.1, 3.6.4.2, 3.6.4.3, 3.6.4.4, 3.6.4.5, 3.6.4.6, 3.6.4.7, 3.6.4.8, 3.6.4.9, 3.6.4.10, 3.6.4.11, 3.6.1.-
   H2O + ATP → ADP + Phosphate + H+  (cytosol)

2. ATP pyrophosphate-lyase (cyclizing), EC 4.6.1.1
   ATP → PPi + cAMP  (cytosol)

3. ATP:AMP phosphotransferase, EC 2.7.4.3
   ATP + AMP ⇌ 2 ADP  (cytosol)

4. ATP:carbamate phosphotransferase, EC 2.7.2.2
   ATP + CO2 + NH3 ⇌ ADP + H+ + Carbamoylphosphate  (cytosol)

5. Adenosine 5'-monophosphate phosphohydrolase, EC 3.1.3.5, 3.1.3.5
   H2O + AMP → Phosphate + H+ + Adenosine  (cytosol)

6. Adenosine ribohydrolase, EC 3.2.2.1, 3.2.2.7, 3.2.2.8
   H2O + Adenosine ⇌ D-Ribose + Adenine  (cytosol)

7. Guanosine ribohydrolase, EC 3.2.2.1, 3.2.2.8
   H2O + Guanosine ⇌ D-Ribose + Guanine  (cytosol)

8. Inosine ribohydrolase, EC 3.2.2.1, 3.2.2.2, 3.2.2.8
   H2O + Inosine ⇌ D-Ribose + HYXN  (cytosol)

9. Xanthosine ribohydrolase, EC 3.2.2.1, 3.2.2.8
   H2O + Xanthosine ⇌ D-Ribose + XAN  (cytosol)

10. Xanthine:NAD+ oxidoreductase, EC 1.17.1.4, 1.1.1.204
   H2O + NAD + HYXN ⇌ NADH + H+ + XAN  (cytosol)

11. xanthine:NAD+ oxidoreductase, EC 1.17.1.4, 1.1.1.204
   H2O + NAD + XAN → NADH + H+ + Urate  (cytosol)

12. XMP:pyrophosphate phosphoribosyltransferase, EC 2.4.2.22, 2.4.2.8
   PRPP + XAN → PPi + XMP  (cytosol)

13. IMP:NAD+ oxidoreductase, EC 1.1.1.205
   H2O + NAD + IMP ⇌ NADH + H+ + XMP  (cytosol)

14. Xanthosine-5'-phosphate:ammonia ligase (AMP-forming), EC 6.3.4.1, 6.3.5.2
   ATP + NH3 + XMP ⇌ PPi + AMP + H+ + GMP  (cytosol)

15. ATP:(d)GMP phosphotransferase, EC 2.7.4.8
   ATP + GMP ⇌ ADP + GDP  (cytosol)

16. Guanosine 5'-monophosphate phosphohydrolase, EC 3.1.3.5, 3.1.3.5
   H2O + GMP → Phosphate + H+ + Guanosine  (cytosol)

17. guanosine:orthophosphate ribosyltransferase, EC 2.4.2.1, 2.4.2.15
   Phosphate + H+ + Guanosine ⇌ Guanine + Ribose 1-phosphate  (cytosol)

18. GMP:pyrophosphate phosphoribosyltransferase, EC 2.4.2.7, 2.4.2.8, 2.4.2.22
   PRPP + Guanine → PPi + GMP  (cytosol)

19. Guanine aminohydrolase, EC 3.5.4.3
   H2O + H+ + Guanine → NH3 + XAN  (cytosol)

20. Xanthosine:orthophosphate ribosyltransferase, EC 2.4.2.1
   Phosphate + H+ + Xanthosine ⇌ XAN + Ribose 1-phosphate  (cytosol)

21. Adenosine:orthophosphate ribosyltransferase, EC 2.4.2.1
   Phosphate + H+ + Adenosine ⇌ Adenine + Ribose 1-phosphate  (cytosol)

22. AMP:pyrophosphate phosphoribosyltransferase, EC 2.4.2.7, 2.4.2.8
   PRPP + Adenine → PPi + AMP  (cytosol)

23. Deoxyadenosine:orthophosphate ribosyltransferase, EC 2.4.2.1, 2.4.2.4
   Phosphate + H+ + Deoxyadenosine ⇌ Adenine + deoxyribose-1-phosphate  (cytosol)

24. Deoxyguanosine:orthophosphate ribosyltransferase, EC 2.4.2.1, 2.4.2.4
   Phosphate + H+ + Deoxyguanosine ⇌ Guanine + deoxyribose-1-phosphate  (cytosol)

25. Deoxyinosine:orthophosphate ribosyltransferase, EC 2.4.2.1, 2.4.2.4
   Phosphate + H+ + Deoxyinosine ⇌ HYXN + deoxyribose-1-phosphate  (cytosol)

26. IMP:pyrophosphate phosphoribosyltransferase, EC 2.4.2.8
   PRPP + HYXN → PPi + IMP  (cytosol)

27. Inosine 5'-monophosphate phosphohydrolase, EC 3.1.3.5, 3.1.3.5
   H2O + IMP → Phosphate + H+ + Inosine  (cytosol)

28. inosine:orthophosphate ribosyltransferase, EC 2.4.2.1, 2.4.2.15
   Phosphate + H+ + Inosine ⇌ HYXN + Ribose 1-phosphate  (cytosol)

29. IMP 1,2-hydrolase (decyclizing), EC 3.5.4.10
   H2O + IMP ⇌ FAICAR  (cytosol)

30. IMP:L-aspartate ligase (GDP-forming), EC 6.3.4.4
   GTP + L-Aspartate + IMP ⇌ Phosphate + GDP + 2 H+ + Adenylosuccinate  (cytosol)

31. N6-(1,2-Dicarboxyethyl)AMP AMP-lyase, EC 4.3.2.2
   Adenylosuccinate ⇌ AMP + Fumarate  (cytosol)

32. 1-(5'-Phosphoribosyl)-5-amino-4-(N-succinocarboxamide)-imidazole, EC 4.3.2.2
   SAICAR ⇌ Fumarate + AICAR  (cytosol)

33. 10-Formyltetrahydrofolate:5'-phosphoribosyl-5-amino-4-, EC 2.1.2.3
   10-Formyltetrahydrofolate + AICAR → Tetrahydrofolate + FAICAR  (cytosol)

34. Xanthosine-5'-phosphate:L-glutamine amido-ligase (AMP-forming), EC 6.3.5.2
   H2O + ATP + L-Glutamine + XMP → PPi + AMP + L-Glutamate + H+ + GMP  (cytosol)

35. Xanthosine 5'-phosphate phosphohydrolase, EC 3.1.3.5, 3.1.3.5
   H2O + XMP → Phosphate + H+ + Xanthosine  (cytosol)

36. Guanosine 5'-triphosphate pyrophosphohydrolase, EC 3.6.1.8, 3.6.1.19
   H2O + GTP → PPi + GMP  (cytosol)

37. ATP:GTP 3'-pyrophosphotransferase, EC 2.7.6.5
   ATP + GTP → AMP + Guanosine 5'-triphosphate,3'-diphosphate  (cytosol)

38. Guanosine 3'-diphosphate 5'-triphosphate 5'-phosphohydrolase, EC 3.6.1.11, 3.6.1.40
   H2O + Guanosine 5'-triphosphate,3'-diphosphate → Phosphate + H+ + Guanosine 3',5'-bis(diphosphate)  (cytosol)

39. Guanosine-3',5'-bis(diphosphate) 3'-pyrophosphohydrolase, EC 3.1.7.2
   H2O + Guanosine 3',5'-bis(diphosphate) → PPi + GDP  (cytosol)

40. GTP:pyruvate O2-phosphotransferase, EC 2.7.1.40
   GDP + Phosphoenolpyruvate → Pyruvate + GTP  (cytosol)

41. GTP pyrophosphate-lyase (cyclizing), EC 4.6.1.1, 4.6.1.2
   GTP → PPi + cGMP  (cytosol)

42. Inosine 5'-triphosphate pyrophosphohydrolase, EC 3.6.1.8, 3.6.1.19
   H2O + ITP → PPi + IMP  (cytosol)

43. (-)-Ureidoglycolate urea-lyase, EC 4.3.2.3
   Ureidoglycolate → Glyoxalate + Urea  (cytosol)

44. ADPribose ribophosphohydrolase, EC 3.6.1.13
   H2O + ADPribose → AMP + ribose-5-phosphate  (cytosol)

45. 5-Phosphoribosylamine:pyrophosphate phosphoribosyltransferase, EC 2.4.2.14
   H2O + L-Glutamine + PRPP → PPi + L-Glutamate + 5-Phosphoribosylamine  (cytosol)

46. 5-Phospho-D-ribosylamine:glycine ligase (ADP-forming), EC 6.3.4.13
   ATP + Glycine + 5-Phosphoribosylamine → ADP + Phosphate + H+ + GAR  (cytosol)

47. 10-Formyltetrahydrofolate:5'-phosphoribosylglycinamide, EC 2.1.2.2
   10-Formyltetrahydrofolate + GAR → H+ + Tetrahydrofolate + N-Formyl-GAR  (cytosol)

48. 5'-Phosphoribosylformylglycinamide:L-glutamine amido-ligase, EC 6.3.5.3
   H2O + ATP + L-Glutamine + N-Formyl-GAR → ADP + Phosphate + L-Glutamate + H+ + 5'-Phosphoribosylformylglycinamidine  (cytosol)

49. 2-(Formamido)-N1-(5-phosphoribosyl)acetamidine cyclo-ligase, EC 6.3.3.1
   ATP + 5'-Phosphoribosylformylglycinamidine ⇌ ADP + Phosphate + H+ + AIR  (cytosol)

50. XTP pyrophosphohydrolase, EC 3.6.1.19
   H2O + XTP → PPi + XMP  (cytosol)

51. 2'-Deoxyinosine-5'-triphosphate pyrophosphohydrolase, EC 3.6.1.19
   H2O + dITP → PPi + dIMP  (cytosol)

52. 2',3'-Cyclic AMP 3'-nucleotidohydrolase, EC 3.1.4.16
   H2O + 2',3'-Cyclic AMP → 3'-AMP  (cytosol)

53. 3'-Adenosine monophosphate phosphohydrolase, EC 3.1.3.6
   H2O + 3'-AMP → Phosphate + H+ + Adenosine  (cytosol)

54. 1-(5-Phosphoribosyl)-5-amino-4-carboxyimidazole:L-aspartate ligase, EC 6.3.2.6
   ATP + L-Aspartate + 5'-Phosphoribosyl-4-carboxy-5-aminoimidazole → ADP + Phosphate + 2 H+ + SAICAR  (cytosol)

55. 2',3'-Cyclic GMP 3'-nucleotidohydrolase, EC 3.1.4.16
   H2O + 2',3'-Cyclic GMP → Gp  (cytosol)

56. Guanosine 3'-phosphate phosphohydrolase, EC 3.1.3.6
   H2O + Gp → Phosphate + H+ + Guanosine  (cytosol)

57. 5-carboxyamino-1-(5-phospho-D-ribosyl)imidazole carboxymutase, EC 5.4.99.18
   5'-Phosphoribosyl-4-carboxy-5-aminoimidazole → H+ + 5-phosphoribosyl-5-carboxyaminoimidazole  (cytosol)

58. Ribonucleotide reductase: GTP, EC 1.17.4.2
   GTP + trdrd → H2O + dGTP + trdox  (cytosol)

59. 2'-Deoxyguanosine 5'-triphosphate pyrophosphohydrolase, EC 3.6.1.19
   H2O + dGTP → PPi + dGMP  (cytosol)

60. 2'-Deoxyguanosine 5'-monophosphate phosphohydrolase, EC 3.1.3.5, 3.1.3.5
   H2O + dGMP → Phosphate + H+ + Deoxyguanosine  (cytosol)

61. dGTP triphosphohydrolase, EC 3.1.5.1
   H+ + Deoxyguanosine + Triphosphate → H2O + dGTP  (cytosol)

62. ATP:(d)GMP phosphotransferase, EC 2.7.4.12, 2.7.4.8
   ATP + dGMP ⇌ ADP + dGDP  (cytosol)

63. dATP:pyruvate O2-phosphotransferase, EC 2.7.1.40
   Phosphoenolpyruvate + dGDP → Pyruvate + dGTP  (cytosol)

Subsystem: Purine metabolism